KBase model GCF_000243115.2: Thiamine metabolism
Organism: Niabella soli DSM 19437
4 reactions and 2 genes.
The model file names no subsystems; reactions are grouped by the subsystem or pathway that their identifiers have in BiGG, VMH, KEGG or MetaCyc, so a group may be only a fragment of its pathway.

- Pyruvate + H+ + Glyceraldehyde3-phosphate → CO2 + 1-deoxy-D-xylulose5-phosphate in the cytosol. 1-Deoxy-D-xylulose-5-phosphate pyruvate-lyase (carboxylating) (EC 2.2.1.7), encoded by NIASO_RS08995.
- ATP + H+ + 4-Amino-5-phosphomethyl-2-methylpyrimidine → ADP + 4-Amino-2-methyl-5-diphosphomethylpyrimidine in the cytosol. ATP:4-amino-2-methyl-5-phosphomethylpyrimidine phosphotransferase (EC 2.7.4.7), no gene assigned.
- 4-Methyl-5--2-phosphoethyl-thiazole + 4-Amino-2-methyl-5-diphosphomethylpyrimidine → PPi + Thiamine phosphate in the cytosol. 2-methyl-4-amino-5-hydroxymethylpyrimidine-diphosphate:4-methyl-5-(2-phosphoethyl)-thiazole 2-methyl-4-aminopyridine-5-methenyltransferase (EC 2.5.1.3), no gene assigned.
- ATP + H+ + Thiamine phosphate ⇌ ADP + TPP in the cytosol. ATP:thiamin-phosphate phosphotransferase (EC 2.7.4.16), encoded by NIASO_RS15050.